# Biosynthesis of secondary metabolites - Colletotrichum destructivum (part 1 of 3)
KEGG pathway cdet01110
Organism: Colletotrichum destructivum (Eukaryotes > Fungi > Ascomycetes > Sordariomycetes)
Projected from a reference pathway through KEGG orthologs, so not all of it need apply to this organism.
Class: Pathway map

## Ergocalciferol biosynthesis, FPP => ergosterol/ergocalciferol (module M00102, complete in this genome)
(1) trans,trans-Farnesyl diphosphate <=> Presqualene diphosphate. 2 trans,trans-Farnesyl diphosphate <=> Diphosphate + Presqualene diphosphate (R00702, EC 2.5.1.21). Catalysed by farnesyl-diphosphate farnesyltransferase: CDEST_12716 (87949216).
(2) Presqualene diphosphate <=> Squalene. Presqualene diphosphate + NADPH + H+ <=> Diphosphate + Squalene + NADP+ (R02872, EC 2.5.1.21). Catalysed by farnesyl-diphosphate farnesyltransferase: CDEST_12716.
(3) Squalene <=> (S)-2,3-Epoxysqualene. Squalene + Oxygen + [Reduced NADPH---hemoprotein reductase] <=> (S)-2,3-Epoxysqualene + [Oxidized NADPH---hemoprotein reductase] + H2O (R02874, EC 1.14.14.17). Catalysed by squalene monooxygenase: CDEST_05210 (87941713).
(4) (S)-2,3-Epoxysqualene <=> Lanosterol (R03199, EC 5.4.99.7). Catalysed by lanosterol synthase: CDEST_04420 (87940923).
(5) Lanosterol <=> 4,4-Dimethyl-5alpha-cholesta-8,14,24-trien-3beta-ol. Lanosterol + 3 [Reduced NADPH---hemoprotein reductase] + 3 Oxygen <=> 4,4-Dimethyl-5alpha-cholesta-8,14,24-trien-3beta-ol + Formate + 3 [Oxidized NADPH---hemoprotein reductase] + 4 H2O (R05640, EC 1.14.14.154). Catalysed by sterol 14alpha-demethylase: CDEST_02400 (87938903), CDEST_02760 (87939263).
(6) 4,4-Dimethyl-5alpha-cholesta-8,14,24-trien-3beta-ol <=> 14-Demethyllanosterol. 14-Demethyllanosterol + NADP+ <=> 4,4-Dimethyl-5alpha-cholesta-8,14,24-trien-3beta-ol + NADPH + H+ (R05639, EC 1.3.1.70). Catalysed by Delta14-sterol reductase: CDEST_01792 (87938295), CDEST_13279 (87949779), CDEST_15269 (87951769).
(7) 14-Demethyllanosterol <=> 4alpha-Methylzymosterol-4-carboxylate. 14-Demethyllanosterol + 6 Ferrocytochrome b5 + 3 Oxygen + 6 H+ <=> 4alpha-Methylzymosterol-4-carboxylate + 6 Ferricytochrome b5 + 4 H2O (R07509, EC 1.14.18.9). Catalysed by methylsterol monooxygenase: CDEST_04362 (87940865), CDEST_05204 (87941707), CDEST_15055 (87951555).
(8) 4alpha-Methylzymosterol-4-carboxylate <=> 3-Keto-4-methylzymosterol. 4alpha-Methylzymosterol-4-carboxylate + NADP+ <=> 3-Keto-4-methylzymosterol + NADPH + H+ + CO2 (R07494, EC 1.1.1.170). Catalysed by sterol-4alpha-carboxylate 3-dehydrogenase (decarboxylating): CDEST_02853 (87939356).
(9) 3-Keto-4-methylzymosterol <=> 4alpha-Methylzymosterol. 3-Keto-4-methylzymosterol + NADPH + H+ <=> 4alpha-Methylzymosterol + NADP+ (R07495, EC 1.1.1.270). Catalysed by 3-keto steroid reductase: CDEST_08921 (87945424).
(10) 4alpha-Methylzymosterol <=> 4alpha-Carboxy-5alpha-cholesta-8,24-dien-3beta-ol. 4alpha-Methylzymosterol + 6 Ferrocytochrome b5 + 3 Oxygen + 6 H+ <=> 4alpha-Carboxy-5alpha-cholesta-8,24-dien-3beta-ol + 6 Ferricytochrome b5 + 4 H2O (R12403, EC 1.14.18.9). Catalysed by methylsterol monooxygenase: CDEST_04362, CDEST_05204, CDEST_15055.
(11) 4alpha-Carboxy-5alpha-cholesta-8,24-dien-3beta-ol <=> Zymosterone. 4alpha-Carboxy-5alpha-cholesta-8,24-dien-3beta-ol + NADP+ <=> Zymosterone + NADPH + H+ + CO2 (R12404, EC 1.1.1.170). Catalysed by sterol-4alpha-carboxylate 3-dehydrogenase (decarboxylating): CDEST_02853.
(12) Zymosterone <=> Zymosterol. Zymosterone + NADPH + H+ <=> Zymosterol + NADP+ (R12405, EC 1.1.1.270). Catalysed by 3-keto steroid reductase: CDEST_08921.
(13) Zymosterol <=> Fecosterol. S-Adenosyl-L-methionine + Zymosterol <=> S-Adenosyl-L-homocysteine + Fecosterol (R04427, EC 2.1.1.41). Catalysed by sterol 24-C-methyltransferase: CDEST_08384 (87944887), CDEST_09425 (87945928), CDEST_09453 (87945956).
(14) Fecosterol <=> Episterol (R07497). Catalysed by C-8 sterol isomerase: CDEST_04687 (87941190).
(15) Episterol <=> 5-Dehydroepisterol. Episterol + 2 Ferrocytochrome b5 + Oxygen + 2 H+ <=> 5-Dehydroepisterol + 2 Ferricytochrome b5 + 2 H2O (R07491, EC 1.14.19.20). Catalysed by Delta7-sterol 5-desaturase: CDEST_00872 (87937375), CDEST_02548 (87939051).
(16) 5-Dehydroepisterol <=> Ergosta-5,7,22,24(28)-tetraen-3beta-ol. 5-Dehydroepisterol + NADPH + H+ + Oxygen <=> Ergosta-5,7,22,24(28)-tetraen-3beta-ol + NADP+ + 2 H2O (R07506, EC 1.14.19.41). Catalysed by sterol 22-desaturase: CDEST_05111 (87941614), CDEST_12934 (87949434).
(17) Ergosta-5,7,22,24(28)-tetraen-3beta-ol <=> Ergosterol. Ergosterol + NADP+ <=> Ergosta-5,7,22,24(28)-tetraen-3beta-ol + NADPH + H+ (R05641, EC 1.3.1.71). Catalysed by Delta24(24(1))-sterol reductase: CDEST_04327 (87940830), CDEST_13416 (87949916).
(18) Ergosterol => Vitamin D2. Ergosterol + hn <=> Vitamin D2 (R03677). Non-enzymatic.

## Valine/isoleucine biosynthesis, pyruvate => valine / 2-oxobutanoate => isoleucine (module M00019, complete in this genome)
(1) Pyruvate <=> (S)-2-Acetolactate. (S)-2-Acetolactate + CO2 <=> 2 Pyruvate (R00226, EC 2.2.1.6). Catalysed by acetolactate synthase I/II/III large subunit: CDEST_09719 (87946222); acetolactate synthase I/III small subunit: CDEST_06694 (87943197).
(2) (S)-2-Acetolactate <=> 3-Hydroxy-3-methyl-2-oxobutanoic acid (R05071, EC 1.1.1.86). Catalysed by ketol-acid reductoisomerase: CDEST_13959 (87950459).
(3) 3-Hydroxy-3-methyl-2-oxobutanoic acid <=> (R)-2,3-Dihydroxy-3-methylbutanoate. (R)-2,3-Dihydroxy-3-methylbutanoate + NADP+ <=> 3-Hydroxy-3-methyl-2-oxobutanoic acid + NADPH + H+ (R04440, EC 1.1.1.86). Catalysed by ketol-acid reductoisomerase: CDEST_13959.
* Alternative to steps 2-3: (S)-2-Acetolactate => (R)-2,3-Dihydroxy-3-methylbutanoate. (R)-2,3-Dihydroxy-3-methylbutanoate + NADP+ <=> (S)-2-Acetolactate + NADPH + H+ (R04439, EC 1.1.1.86). Catalysed by ketol-acid reductoisomerase: CDEST_13959.
(4) (R)-2,3-Dihydroxy-3-methylbutanoate <=> 3-Methyl-2-oxobutanoic acid. (R)-2,3-Dihydroxy-3-methylbutanoate <=> 3-Methyl-2-oxobutanoic acid + H2O (R04441, EC 4.2.1.9). Catalysed by dihydroxy-acid dehydratase: CDEST_00049 (87936552), CDEST_14833 (87951333).
(5) 3-Methyl-2-oxobutanoic acid <=> L-Valine. L-Valine + 2-Oxoglutarate <=> 3-Methyl-2-oxobutanoic acid + L-Glutamate (R01214, EC 2.6.1.42). Catalysed by branched-chain amino acid aminotransferase: CDEST_09393 (87945896), CDEST_11152 (87947652), CDEST_13192 (87949692), CDEST_14223 (87950723), CDEST_14343 (87950843).
(6) New starting compound: 2-Oxobutanoate <=> (S)-2-Aceto-2-hydroxybutanoate. Pyruvate + 2-Oxobutanoate <=> (S)-2-Aceto-2-hydroxybutanoate + CO2 (R08648, EC 2.2.1.6). Catalysed by acetolactate synthase I/II/III large subunit: CDEST_09719; acetolactate synthase I/III small subunit: CDEST_06694.
(7) (S)-2-Aceto-2-hydroxybutanoate <=> (R)-3-Hydroxy-3-methyl-2-oxopentanoate (R05069, EC 1.1.1.86). Catalysed by ketol-acid reductoisomerase: CDEST_13959.
(8) (R)-3-Hydroxy-3-methyl-2-oxopentanoate <=> (R)-2,3-Dihydroxy-3-methylpentanoate. (R)-2,3-Dihydroxy-3-methylpentanoate + NADP+ <=> (R)-3-Hydroxy-3-methyl-2-oxopentanoate + NADPH + H+ (R05068, EC 1.1.1.86). Catalysed by ketol-acid reductoisomerase: CDEST_13959.
(9) (R)-2,3-Dihydroxy-3-methylpentanoate <=> (S)-3-Methyl-2-oxopentanoic acid. (R)-2,3-Dihydroxy-3-methylpentanoate <=> (S)-3-Methyl-2-oxopentanoic acid + H2O (R05070, EC 4.2.1.9). Catalysed by dihydroxy-acid dehydratase: CDEST_00049, CDEST_14833.
(10) (S)-3-Methyl-2-oxopentanoic acid <=> L-Isoleucine. L-Isoleucine + 2-Oxoglutarate <=> (S)-3-Methyl-2-oxopentanoic acid + L-Glutamate (R02199, EC 2.6.1.42). Catalysed by branched-chain amino acid aminotransferase: CDEST_09393, CDEST_11152, CDEST_13192, CDEST_14223, CDEST_14343.

## Histidine biosynthesis, PRPP => histidine (module M00026, complete in this genome)
(1) 5-Phospho-alpha-D-ribose 1-diphosphate <=> 1-(5-Phospho-D-ribosyl)-ATP. 1-(5-Phospho-D-ribosyl)-ATP + Diphosphate <=> ATP + 5-Phospho-alpha-D-ribose 1-diphosphate (R01071, EC 2.4.2.17). Catalysed by ATP phosphoribosyltransferase: CDEST_03265 (87939768).
(2) 1-(5-Phospho-D-ribosyl)-ATP <=> Phosphoribosyl-AMP. 1-(5-Phospho-D-ribosyl)-ATP + H2O <=> Phosphoribosyl-AMP + Diphosphate (R04035, EC 3.6.1.31). Catalysed by phosphoribosyl-ATP pyrophosphohydrolase / phosphoribosyl-AMP cyclohydrolase / histidinol dehydrogenase: CDEST_12285 (87948785).
(3) Phosphoribosyl-AMP <=> 5-(5-Phospho-D-ribosylaminoformimino)-1-(5-phosphoribosyl)-imidazole-4-carboxamide. Phosphoribosyl-AMP + H2O <=> 5-(5-Phospho-D-ribosylaminoformimino)-1-(5-phosphoribosyl)-imidazole-4-carboxamide (R04037, EC 3.5.4.19). Catalysed by phosphoribosyl-ATP pyrophosphohydrolase / phosphoribosyl-AMP cyclohydrolase / histidinol dehydrogenase: CDEST_12285.
(4) 5-(5-Phospho-D-ribosylaminoformimino)-1-(5-phosphoribosyl)-imidazole-4-carboxamide <=> N-(5'-Phospho-D-1'-ribulosylformimino)-5-amino-1-(5''-phospho-D-ribosyl)-4-imidazolecarboxamide (R04640, EC 5.3.1.16). Catalysed by phosphoribosylformimino-5-aminoimidazole carboxamide ribotide isomerase: CDEST_01188 (87937691).
(5) N-(5'-Phospho-D-1'-ribulosylformimino)-5-amino-1-(5''-phospho-D-ribosyl)-4-imidazolecarboxamide <=> D-erythro-1-(Imidazol-4-yl)glycerol 3-phosphate. N-(5'-Phospho-D-1'-ribulosylformimino)-5-amino-1-(5''-phospho-D-ribosyl)-4-imidazolecarboxamide + L-Glutamine <=> D-erythro-1-(Imidazol-4-yl)glycerol 3-phosphate + 1-(5'-Phosphoribosyl)-5-amino-4-imidazolecarboxamide + L-Glutamate (R04558, EC 4.3.2.10). Catalysed by imidazole glycerol-phosphate synthase: CDEST_13889 (87950389).
(6) D-erythro-1-(Imidazol-4-yl)glycerol 3-phosphate <=> 3-(Imidazol-4-yl)-2-oxopropyl phosphate. D-erythro-1-(Imidazol-4-yl)glycerol 3-phosphate <=> 3-(Imidazol-4-yl)-2-oxopropyl phosphate + H2O (R03457, EC 4.2.1.19). Catalysed by imidazoleglycerol-phosphate dehydratase: CDEST_04817 (87941320).
(7) 3-(Imidazol-4-yl)-2-oxopropyl phosphate <=> L-Histidinol phosphate. L-Histidinol phosphate + 2-Oxoglutarate <=> 3-(Imidazol-4-yl)-2-oxopropyl phosphate + L-Glutamate (R03243, EC 2.6.1.9). Catalysed by histidinol-phosphate aminotransferase: CDEST_08535 (87945038).
(8) L-Histidinol phosphate <=> L-Histidinol. L-Histidinol phosphate + H2O <=> L-Histidinol + Orthophosphate (R03013, EC 3.1.3.15). Catalysed by histidinol-phosphatase (PHP family): CDEST_05400 (87941903).
(9) L-Histidinol <=> L-Histidinal. L-Histidinol + NAD+ <=> L-Histidinal + NADH + H+ (R03012, EC 1.1.1.23). Catalysed by phosphoribosyl-ATP pyrophosphohydrolase / phosphoribosyl-AMP cyclohydrolase / histidinol dehydrogenase: CDEST_12285.
(10) L-Histidinal <=> L-Histidine. L-Histidinal + H2O + NAD+ <=> L-Histidine + NADH + H+ (R01163, EC 1.1.1.23). Catalysed by phosphoribosyl-ATP pyrophosphohydrolase / phosphoribosyl-AMP cyclohydrolase / histidinol dehydrogenase: CDEST_12285.

## Heme biosynthesis, animals and fungi, glycine => heme (module M00868, complete in this genome)
(1) Glycine <=> 5-Aminolevulinate. Succinyl-CoA + Glycine <=> 5-Aminolevulinate + CoA + CO2 (R00830, EC 2.3.1.37). Catalysed by 5-aminolevulinate synthase: CDEST_00907 (87937410), CDEST_11434 (87947934).
(2) 5-Aminolevulinate <=> Porphobilinogen. 2 5-Aminolevulinate <=> Porphobilinogen + 2 H2O (R00036, EC 4.2.1.24). Catalysed by porphobilinogen synthase: CDEST_13992 (87950492).
(3) Porphobilinogen <=> Hydroxymethylbilane. 4 Porphobilinogen + H2O <=> Hydroxymethylbilane + 4 Ammonia (R00084, EC 2.5.1.61). Catalysed by hydroxymethylbilane synthase: CDEST_04642 (87941145).
(4) Hydroxymethylbilane <=> Uroporphyrinogen III. Hydroxymethylbilane <=> Uroporphyrinogen III + H2O (R03165, EC 4.2.1.75). Catalysed by uroporphyrinogen-III synthase: CDEST_03389 (87939892).
(5) Uroporphyrinogen III <=> Coproporphyrinogen III. Uroporphyrinogen III <=> Coproporphyrinogen III + 4 CO2 (R03197, EC 4.1.1.37). Catalysed by uroporphyrinogen decarboxylase: CDEST_03243 (87939746).
(6) Coproporphyrinogen III <=> Protoporphyrinogen IX. Coproporphyrinogen III + Oxygen <=> Protoporphyrinogen IX + 2 CO2 + 2 H2O (R03220, EC 1.3.3.3). Catalysed by coproporphyrinogen III oxidase: CDEST_06372 (87942875).
(7) Protoporphyrinogen IX <=> Protoporphyrin. Protoporphyrinogen IX + 3 Oxygen <=> Protoporphyrin + 3 Hydrogen peroxide (R03222, EC 1.3.3.4). Catalysed by protoporphyrinogen/coproporphyrinogen III oxidase: CDEST_02691 (87939194).
(8) Protoporphyrin <=> Heme. Protoporphyrin + Fe2+ <=> Heme + 2 H+ (R00310, EC 4.98.1.1). Catalysed by protoporphyrin/coproporphyrin ferrochelatase: CDEST_05423 (87941926).

## Shikimate pathway, phosphoenolpyruvate + erythrose-4P => chorismate (module M00022, complete in this genome)
(1) Phosphoenolpyruvate + D-Erythrose 4-phosphate <=> 2-Dehydro-3-deoxy-D-arabino-heptonate 7-phosphate. Phosphoenolpyruvate + D-Erythrose 4-phosphate + H2O <=> 2-Dehydro-3-deoxy-D-arabino-heptonate 7-phosphate + Orthophosphate (R01826, EC 2.5.1.54). Catalysed by 3-deoxy-7-phosphoheptulonate synthase: CDEST_03025 (87939528), CDEST_11639 (87948139), CDEST_12518 (87949018).
(2) 2-Dehydro-3-deoxy-D-arabino-heptonate 7-phosphate <=> 3-Dehydroquinate. 2-Dehydro-3-deoxy-D-arabino-heptonate 7-phosphate <=> 3-Dehydroquinate + Orthophosphate (R03083, EC 4.2.3.4). Catalysed by 3-dehydroquinate synthase: CDEST_05334 (87941837); pentafunctional AROM polypeptide: CDEST_06502 (87943005).
(3) 3-Dehydroquinate <=> 3-Dehydroshikimate. 3-Dehydroquinate <=> 3-Dehydroshikimate + H2O (R03084, EC 4.2.1.10). Catalysed by 3-dehydroquinate dehydratase I: CDEST_13768 (87950268); 3-dehydroquinate dehydratase II: CDEST_07778 (87944281); pentafunctional AROM polypeptide: CDEST_06502.
(4) 3-Dehydroshikimate <=> Shikimate. Shikimate + NADP+ <=> 3-Dehydroshikimate + NADPH + H+ (R02413, EC 1.1.1.25). Catalysed by pentafunctional AROM polypeptide: CDEST_06502.
(5) Shikimate <=> Shikimate 3-phosphate. ATP + Shikimate <=> ADP + Shikimate 3-phosphate (R02412, EC 2.7.1.71). Catalysed by pentafunctional AROM polypeptide: CDEST_06502.
(6) Shikimate 3-phosphate <=> 5-O-(1-Carboxyvinyl)-3-phosphoshikimate. Phosphoenolpyruvate + Shikimate 3-phosphate <=> Orthophosphate + 5-O-(1-Carboxyvinyl)-3-phosphoshikimate (R03460, EC 2.5.1.19). Catalysed by pentafunctional AROM polypeptide: CDEST_06502.
(7) 5-O-(1-Carboxyvinyl)-3-phosphoshikimate <=> Chorismate. 5-O-(1-Carboxyvinyl)-3-phosphoshikimate <=> Chorismate + Orthophosphate (R01714, EC 4.2.3.5). Catalysed by chorismate synthase: CDEST_07415 (87943918).

## C5 isoprenoid biosynthesis, mevalonate pathway (module M00095, complete in this genome)
(1) Acetyl-CoA <=> Acetoacetyl-CoA. 2 Acetyl-CoA <=> CoA + Acetoacetyl-CoA (R00238, EC 2.3.1.16, 2.3.1.9). Catalysed by acetyl-CoA C-acetyltransferase: CDEST_05257 (87941760), CDEST_12245 (87948745); acetyl-CoA acyltransferase 1: CDEST_05901 (87942404), CDEST_11141 (87947641), CDEST_11748 (87948248).
(2) Acetoacetyl-CoA + Acetyl-CoA <=> (S)-3-Hydroxy-3-methylglutaryl-CoA. (S)-3-Hydroxy-3-methylglutaryl-CoA + CoA <=> Acetyl-CoA + H2O + Acetoacetyl-CoA (R01978, EC 2.3.3.10). Catalysed by hydroxymethylglutaryl-CoA synthase: CDEST_11218 (87947718), CDEST_11411 (87947911).
(3) (S)-3-Hydroxy-3-methylglutaryl-CoA <=> (R)-Mevalonate. (R)-Mevalonate + CoA + 2 NADP+ <=> (S)-3-Hydroxy-3-methylglutaryl-CoA + 2 NADPH + 2 H+ (R02082, EC 1.1.1.34). Catalysed by hydroxymethylglutaryl-CoA reductase (NADPH): CDEST_07221 (87943724), CDEST_11882 (87948382).
(4) (R)-Mevalonate <=> (R)-5-Phosphomevalonate. ATP + (R)-Mevalonate <=> ADP + (R)-5-Phosphomevalonate (R02245, EC 2.7.1.36). Catalysed by mevalonate kinase: CDEST_04565 (87941068).
(5) (R)-5-Phosphomevalonate <=> (R)-5-Diphosphomevalonate. ATP + (R)-5-Phosphomevalonate <=> ADP + (R)-5-Diphosphomevalonate (R03245, EC 2.7.4.2). Catalysed by phosphomevalonate kinase: CDEST_05471 (87941974).
(6) (R)-5-Diphosphomevalonate <=> Isopentenyl diphosphate. ATP + (R)-5-Diphosphomevalonate <=> ADP + Orthophosphate + Isopentenyl diphosphate + CO2 (R01121, EC 4.1.1.33). Catalysed by diphosphomevalonate decarboxylase: CDEST_06090 (87942593).
(7) Isopentenyl diphosphate <=> Dimethylallyl diphosphate (R01123, EC 5.3.3.2). Catalysed by isopentenyl-diphosphate Delta-isomerase: CDEST_05552 (87942055).

## Glyoxylate cycle (module M00012, complete in this genome)
(1) Acetyl-CoA + Oxaloacetate <=> Citrate. Citrate + CoA <=> Acetyl-CoA + H2O + Oxaloacetate (R00351, EC 2.3.3.1, 2.3.3.5). Catalysed by citrate synthase: CDEST_06315 (87942818), CDEST_11574 (87948074); 2-methylcitrate synthase: CDEST_07623 (87944126).
(2) Citrate <=> cis-Aconitate. Citrate <=> cis-Aconitate + H2O (R01325, EC 4.2.1.3). Catalysed by aconitate hydratase: CDEST_10170 (87946672), CDEST_12641 (87949141).
(3) cis-Aconitate <=> Isocitrate. Isocitrate <=> cis-Aconitate + H2O (R01900, EC 4.2.1.3). Catalysed by aconitate hydratase: CDEST_10170, CDEST_12641.
(4) Isocitrate <=> Glyoxylate. Isocitrate <=> Succinate + Glyoxylate (R00479, EC 4.1.3.1). Catalysed by isocitrate/methylisocitrate lyase: CDEST_07624 (87944127), CDEST_13625 (87950125).
(5) Acetyl-CoA + Glyoxylate <=> (S)-Malate. (S)-Malate + CoA <=> Acetyl-CoA + H2O + Glyoxylate (R00472, EC 2.3.3.9). Catalysed by malate synthase: CDEST_04204 (87940707), CDEST_08254 (87944757).
(6) (S)-Malate <=> Oxaloacetate. (S)-Malate + NAD+ <=> Oxaloacetate + NADH + H+ (R00342, EC 1.1.1.37). Catalysed by malate dehydrogenase: CDEST_00876 (87937379), CDEST_03969 (87940472), CDEST_05887 (87942390).

## Threonine biosynthesis, aspartate => homoserine => threonine (module M00018, complete in this genome)
(1) L-Aspartate <=> 4-Phospho-L-aspartate. ATP + L-Aspartate <=> ADP + 4-Phospho-L-aspartate (R00480, EC 2.7.2.4). Catalysed by aspartate kinase: CDEST_04965 (87941468), CDEST_11464 (87947964).
(2) 4-Phospho-L-aspartate <=> L-Aspartate 4-semialdehyde. L-Aspartate 4-semialdehyde + Orthophosphate + NADP+ <=> 4-Phospho-L-aspartate + NADPH + H+ (R02291, EC 1.2.1.11). Catalysed by aspartate-semialdehyde dehydrogenase: CDEST_14594 (87951094).
(3) L-Aspartate 4-semialdehyde <=> L-Homoserine. L-Homoserine + NAD+ <=> L-Aspartate 4-semialdehyde + NADH + H+ (R01773, EC 1.1.1.3). Catalysed by homoserine dehydrogenase: CDEST_11230 (87947730). Alternatively: L-Homoserine + NADP+ <=> L-Aspartate 4-semialdehyde + NADPH + H+ (R01775, EC 1.1.1.3). Catalysed by homoserine dehydrogenase: CDEST_11230.
(4) L-Homoserine <=> O-Phospho-L-homoserine. ATP + L-Homoserine <=> ADP + O-Phospho-L-homoserine (R01771, EC 2.7.1.39). Catalysed by homoserine kinase: CDEST_13200 (87949700).
(5) O-Phospho-L-homoserine <=> L-Threonine. O-Phospho-L-homoserine + H2O <=> L-Threonine + Orthophosphate (R01466, EC 4.2.3.1). Catalysed by threonine synthase: CDEST_06908 (87943411).

## Lycopene biosynthesis, geranylgeranyl-PP => lycopene (module M00097, complete in this genome)
(1) Geranylgeranyl diphosphate <=> Prephytoene diphosphate. 2 Geranylgeranyl diphosphate <=> Diphosphate + Prephytoene diphosphate (R02065, EC 2.5.1.32). Catalysed by 15-cis-phytoene synthase / lycopene beta-cyclase: CDEST_08157 (87944660).
(2) Prephytoene diphosphate <=> 15-cis-Phytoene. Prephytoene diphosphate <=> Diphosphate + 15-cis-Phytoene (R04218, EC 2.5.1.32). Catalysed by 15-cis-phytoene synthase / lycopene beta-cyclase: CDEST_08157.
(3) 15-cis-Phytoene <=> 15,9'-dicis-Phytofluene. Reaction R09653. No gene is listed for this step.
(4) 15,9'-dicis-Phytofluene <=> 9,15,9'-tricis-zeta-Carotene. Reaction R09654. No gene is listed for this step.
(5) 9,15,9'-tricis-zeta-Carotene <=> 9,9'-dicis-zeta-Carotene. Reaction R09655. No gene is listed for this step.
(6) 9,9'-dicis-zeta-Carotene <=> 7,9,9'-tricis-Neurosporene. Reaction R09656. No gene is listed for this step.
(7) 7,9,9'-tricis-Neurosporene <=> 7,9,7',9'-tetracis-Lycopene. Reaction R09658. No gene is listed for this step.
(8) 7,9,7',9'-tetracis-Lycopene <=> Lycopene. Reaction R07512. No gene is listed for this step.
(9) From the product of step 2: 15-cis-Phytoene <=> all-trans-Phytofluene. 15-cis-Phytoene + Acceptor <=> all-trans-Phytofluene + Reduced acceptor (R09692, EC 1.3.99.30). Catalysed by phytoene desaturase (3,4-didehydrolycopene-forming): CDEST_08156 (87944659).
(10) all-trans-Phytofluene <=> all-trans-zeta-Carotene. all-trans-Phytofluene + Acceptor <=> all-trans-zeta-Carotene + Reduced acceptor (R04787, EC 1.3.99.30). Catalysed by phytoene desaturase (3,4-didehydrolycopene-forming): CDEST_08156.
(11) all-trans-zeta-Carotene <=> all-trans-Neurosporene. all-trans-zeta-Carotene + Reduced acceptor + Oxygen <=> all-trans-Neurosporene + 2 H2O + Acceptor (R04798, EC 1.3.99.30). Catalysed by phytoene desaturase (3,4-didehydrolycopene-forming): CDEST_08156.
(12) all-trans-Neurosporene <=> Lycopene. all-trans-Neurosporene + Reduced acceptor + Oxygen <=> Lycopene + Acceptor + 2 H2O (R04800, EC 1.3.99.30). Catalysed by phytoene desaturase (3,4-didehydrolycopene-forming): CDEST_08156.

## Tryptophan biosynthesis, chorismate => tryptophan (module M00023, complete in this genome)
(1) Chorismate <=> Anthranilate. Chorismate + Ammonia <=> Anthranilate + Pyruvate + H2O (R00985, EC 4.1.3.27). Catalysed by anthranilate synthase component I: CDEST_06842 (87943345); anthranilate synthase / indole-3-glycerol phosphate synthase / phosphoribosylanthranilate isomerase: CDEST_00594 (87937097). Alternatively: Chorismate + L-Glutamine <=> Anthranilate + Pyruvate + L-Glutamate (R00986, EC 4.1.3.27). Catalysed by anthranilate synthase component I: CDEST_06842; anthranilate synthase / indole-3-glycerol phosphate synthase / phosphoribosylanthranilate isomerase: CDEST_00594.
(2) Anthranilate <=> N-(5-Phospho-D-ribosyl)anthranilate. Reaction R01073. No gene is listed for this step.
(3) N-(5-Phospho-D-ribosyl)anthranilate <=> 1-(2-Carboxyphenylamino)-1-deoxy-D-ribulose 5-phosphate (R03509, EC 5.3.1.24). Catalysed by anthranilate synthase / indole-3-glycerol phosphate synthase / phosphoribosylanthranilate isomerase: CDEST_00594.
(4) 1-(2-Carboxyphenylamino)-1-deoxy-D-ribulose 5-phosphate <=> Indoleglycerol phosphate. 1-(2-Carboxyphenylamino)-1-deoxy-D-ribulose 5-phosphate <=> Indoleglycerol phosphate + CO2 + H2O (R03508, EC 4.1.1.48). Catalysed by anthranilate synthase / indole-3-glycerol phosphate synthase / phosphoribosylanthranilate isomerase: CDEST_00594.
(5) Indoleglycerol phosphate <=> L-Tryptophan. L-Serine + Indoleglycerol phosphate <=> L-Tryptophan + D-Glyceraldehyde 3-phosphate + H2O (R02722, EC 4.2.1.20). Catalysed by tryptophan synthase: CDEST_02137 (87938640), CDEST_08630 (87945133), CDEST_15547 (87952046).

## Leucine biosynthesis, 2-oxoisovalerate => 2-oxoisocaproate (module M00432, complete in this genome)
(1) 3-Methyl-2-oxobutanoic acid + Acetyl-CoA <=> alpha-Isopropylmalate. alpha-Isopropylmalate + CoA <=> Acetyl-CoA + 3-Methyl-2-oxobutanoic acid + H2O (R01213, EC 2.3.3.13). Catalysed by 2-isopropylmalate synthase: CDEST_03462 (87939965), CDEST_14224 (87950724).
(2) alpha-Isopropylmalate <=> (2R,3S)-3-Isopropylmalate. alpha-Isopropylmalate <=> 2-Isopropylmaleate + H2O (R03968, EC 4.2.1.33). Catalysed by 3-isopropylmalate dehydratase: CDEST_08582 (87945085). Then: (2R,3S)-3-Isopropylmalate <=> 2-Isopropylmaleate + H2O (R04001, EC 4.2.1.33). Catalysed by 3-isopropylmalate dehydratase: CDEST_08582.
(3) (2R,3S)-3-Isopropylmalate => 4-Methyl-2-oxopentanoate. (2R,3S)-3-Isopropylmalate + NAD+ <=> (2S)-2-Isopropyl-3-oxosuccinate + NADH + H+ (R04426, EC 1.1.1.85). Catalysed by 3-isopropylmalate dehydrogenase: CDEST_00981 (87937484), CDEST_14226 (87950726). Then: 4-Methyl-2-oxopentanoate + CO2 <=> (2S)-2-Isopropyl-3-oxosuccinate (R01652). Non-enzymatic.

## Neurosporaxanthin biosynthesis, fungi, lycopene => neurosporaxanthin (module M01042, complete in this genome)
(1) Lycopene <=> 3,4-Dehydrolycopene. Lycopene + Reduced acceptor + Oxygen <=> 3,4-Dehydrolycopene + Acceptor + H2O (R07518, EC 1.3.99.30). Catalysed by phytoene desaturase (3,4-didehydrolycopene-forming): CDEST_08156.
(2) 3,4-Dehydrolycopene <=> Torulene (R10508, EC 5.5.1.19). Catalysed by 15-cis-phytoene synthase / lycopene beta-cyclase: CDEST_08157.
(3) Torulene <=> 4'-Apo-beta,psi-caroten-4'-al. Torulene + Oxygen <=> 4'-Apo-beta,psi-caroten-4'-al + 3-Methyl-2-butenal (R09782, EC 1.13.11.59). Catalysed by torulene dioxygenase: CDEST_14165 (87950665).
(4) 4'-Apo-beta,psi-caroten-4'-al <=> Neurosporaxanthin. 4'-Apo-beta,psi-caroten-4'-al + NAD+ + H2O <=> Neurosporaxanthin + NADH + H+ (R09783, EC 1.2.1.82). Catalysed by beta-apo-4'-carotenal oxygenase: CDEST_14040 (87950540).

## Phenylalanine biosynthesis, chorismate => phenylpyruvate => phenylalanine (module M00024, complete in this genome)
(1) Chorismate <=> Prephenate (R01715, EC 5.4.99.5). Catalysed by chorismate mutase: CDEST_08604 (87945107).
(2) Prephenate <=> Phenylpyruvate. Prephenate <=> Phenylpyruvate + H2O + CO2 (R01373, EC 4.2.1.51). Catalysed by prephenate dehydratase: CDEST_00537 (87937040).
(3) Phenylpyruvate <=> L-Phenylalanine. L-Phenylalanine + 2-Oxoglutarate <=> Phenylpyruvate + L-Glutamate (R00694, EC 2.6.1.1, 2.6.1.5, 2.6.1.57, 2.6.1.9). Catalysed by histidinol-phosphate aminotransferase: CDEST_08535; aromatic amino acid aminotransferase I / 2-aminoadipate transaminase: CDEST_02695 (87939198); aspartate aminotransferase, cytoplasmic: CDEST_03574 (87940077), CDEST_05479 (87941982); aspartate aminotransferase, mitochondrial: CDEST_08633 (87945136).

## C10-C20 isoprenoid biosynthesis, non-plant eukaryotes (module M00367, complete in this genome)
(1) Dimethylallyl diphosphate + Isopentenyl diphosphate <=> Geranyl diphosphate. Dimethylallyl diphosphate + Isopentenyl diphosphate <=> Diphosphate + Geranyl diphosphate (R01658, EC 2.5.1.1). Catalysed by farnesyl diphosphate synthase: CDEST_04861 (87941364); geranylgeranyl diphosphate synthase, type III: CDEST_11949 (87948449), CDEST_13986 (87950486).
(2) Geranyl diphosphate + Isopentenyl diphosphate <=> trans,trans-Farnesyl diphosphate. Geranyl diphosphate + Isopentenyl diphosphate <=> Diphosphate + trans,trans-Farnesyl diphosphate (R02003, EC 2.5.1.10). Catalysed by farnesyl diphosphate synthase: CDEST_04861; geranylgeranyl diphosphate synthase, type III: CDEST_11949, CDEST_13986.
(3) trans,trans-Farnesyl diphosphate + Isopentenyl diphosphate <=> Geranylgeranyl diphosphate. trans,trans-Farnesyl diphosphate + Isopentenyl diphosphate <=> Diphosphate + Geranylgeranyl diphosphate (R02061, EC 2.5.1.29). Catalysed by geranylgeranyl diphosphate synthase, type III: CDEST_11949, CDEST_13986.

## Ferricrocin biosynthesis, ornithine => ferricrocin (module M01070, complete in this genome)
(1) L-Ornithine => N5-Hydroxy-L-ornithine. L-Ornithine + NADPH + H+ + Oxygen <=> N5-Hydroxy-L-ornithine + NADP+ + H2O (R10789, EC 1.14.13.195, 1.14.13.196). Catalysed by L-ornithine N5-monooxygenase: CDEST_13132 (87949632).
(2) N5-Hydroxy-L-ornithine => N5-Acetyl-N5-hydroxy-L-ornithine. N5-Hydroxy-L-ornithine + Acetyl-CoA <=> N5-Acetyl-N5-hydroxy-L-ornithine + CoA (R13749, EC 2.3.1.-). Catalysed by N5-hydroxyornithine acetyltransferase: CDEST_06084 (87942587).
(3) N5-Acetyl-N5-hydroxy-L-ornithine => Ferricrocin. 3 N5-Acetyl-N5-hydroxy-L-ornithine + 2 Glycine + L-Serine <=> Ferricrocin (R13750). Catalysed by ferricrocin synthase: CDEST_13133 (87949633).

## Heme biosynthesis, plants and bacteria, glutamate => heme (module M00121, partly present)
(1) L-Glutamate <=> L-Glutamyl-tRNA(Glu). tRNA(Glu) + L-Glutamate + ATP <=> L-Glutamyl-tRNA(Glu) + Diphosphate + AMP (R05578, EC 6.1.1.17). Catalysed by glutamyl-tRNA synthetase: CDEST_00207 (87936710), CDEST_04179 (87940682).
(2) L-Glutamyl-tRNA(Glu) <=> (S)-4-Amino-5-oxopentanoate. Reaction R04109. No gene is listed for this step.
(3) (S)-4-Amino-5-oxopentanoate <=> 5-Aminolevulinate. 5-Aminolevulinate <=> (S)-4-Amino-5-oxopentanoate (R02272, EC 5.4.3.8). Catalysed by glutamate-1-semialdehyde 2,1-aminomutase: CDEST_05444 (87941947).
(4) 5-Aminolevulinate <=> Porphobilinogen. Reaction R00036 (CDEST_13992), as in step 2 of module M00868.
(5) Porphobilinogen <=> Hydroxymethylbilane. Reaction R00084 (CDEST_04642), as in step 3 of module M00868.
(6) Hydroxymethylbilane <=> Uroporphyrinogen III. Reaction R03165 (CDEST_03389), as in step 4 of module M00868.
(7) Uroporphyrinogen III <=> Coproporphyrinogen III. Reaction R03197 (CDEST_03243), as in step 5 of module M00868.
(8) Coproporphyrinogen III <=> Protoporphyrinogen IX. Reaction R03220 (CDEST_06372), as in step 6 of module M00868.
(9) Protoporphyrinogen IX <=> Protoporphyrin. Reaction R03222 (CDEST_02691), as in step 7 of module M00868.
(10) Protoporphyrin <=> Heme. Reaction R00310 (CDEST_05423), as in step 8 of module M00868.

## Photorespiration (module M00532, partly present)
(1) D-Ribulose 1,5-bisphosphate <=> 2-Phosphoglycolate + 3-Phospho-D-glycerate. Reaction R03140. No gene is listed for this step.
(2) 2-Phosphoglycolate <=> Glycolate. Reaction R01334. No gene is listed for this step.
(3) Glycolate + Oxygen <=> Glyoxylate + Hydrogen peroxide (R00475, EC 1.1.3.15). Catalysed by (S)-2-hydroxy-acid oxidase: CDEST_06211 (87942714), CDEST_13488 (87949988).
(4) Hydrogen peroxide <=> Oxygen. 2 Hydrogen peroxide <=> Oxygen + 2 H2O (R00009, EC 1.11.1.6). Catalysed by catalase: CDEST_00667 (87937170), CDEST_01372 (87937875), CDEST_01706 (87938209), CDEST_10941 (87947441).
(5) From the product of step 3: Glyoxylate + L-Glutamate <=> 2-Oxoglutarate + Glycine. Glycine + 2-Oxoglutarate <=> Glyoxylate + L-Glutamate (R00372, EC 2.6.1.44). Catalysed by alanine-glyoxylate transaminase / serine-glyoxylate transaminase / serine-pyruvate transaminase: CDEST_06463 (87942966).
* Alternative to step 5: Glyoxylate => Glycine. L-Alanine + Glyoxylate <=> Pyruvate + Glycine (R00369, EC 2.6.1.44). Catalysed by alanine-glyoxylate transaminase / serine-glyoxylate transaminase / serine-pyruvate transaminase: CDEST_06463.
(6) Glycine <=> L-Serine. 5,10-Methylenetetrahydrofolate + Glycine + H2O <=> Tetrahydrofolate + L-Serine (R00945, EC 2.1.2.1). Catalysed by glycine hydroxymethyltransferase: CDEST_03428 (87939931), CDEST_14142 (87950642).
(7) L-Serine + Glyoxylate <=> Hydroxypyruvate + Glycine (R00588, EC 2.6.1.45). Catalysed by alanine-glyoxylate transaminase / serine-glyoxylate transaminase / serine-pyruvate transaminase: CDEST_06463.
(8) Hydroxypyruvate <=> D-Glycerate. Reaction R01388 or R01392. No gene is listed for this step.
(9) D-Glycerate <=> 3-Phospho-D-glycerate. ATP + D-Glycerate <=> ADP + 3-Phospho-D-glycerate (R01514, EC 2.7.1.31). Catalysed by D-glycerate 3-kinase: CDEST_03843 (87940346), CDEST_08420 (87944923).
(10) From the product of step 7: Glycine <=> Ammonia. Glycine + Tetrahydrofolate + NAD+ <=> 5,10-Methylenetetrahydrofolate + Ammonia + CO2 + NADH + H+ (R01221, EC 1.4.1.27). Catalysed by glycine cleavage system P protein (glycine dehydrogenase): CDEST_07740 (87944243); dihydrolipoyl dehydrogenase: CDEST_03375 (87939878); glycine cleavage system T protein (aminomethyltransferase): CDEST_10053 (87946555); glycine cleavage system H protein: CDEST_04643 (87941146).

## Siroheme biosynthesis, glutamyl-tRNA => siroheme (module M00846, partly present)
(1) L-Glutamyl-tRNA(Glu) <=> (S)-4-Amino-5-oxopentanoate. Reaction R04109. No gene is listed for this step.
(2) (S)-4-Amino-5-oxopentanoate <=> 5-Aminolevulinate. Reaction R02272 (CDEST_05444), as in step 3 of module M00121.
(3) 5-Aminolevulinate <=> Porphobilinogen. Reaction R00036 (CDEST_13992), as in step 2 of module M00868.
(4) Porphobilinogen <=> Hydroxymethylbilane. Reaction R00084 (CDEST_04642), as in step 3 of module M00868.
(5) Hydroxymethylbilane <=> Uroporphyrinogen III. Reaction R03165 (CDEST_03389), as in step 4 of module M00868.
(6) Uroporphyrinogen III <=> Precorrin 2. 2 S-Adenosyl-L-methionine + Uroporphyrinogen III <=> 2 S-Adenosyl-L-homocysteine + Precorrin 2 (R03194, EC 2.1.1.107). Catalysed by uroporphyrin-III C-methyltransferase: CDEST_07708 (87944211).
(7) Precorrin 2 <=> Sirohydrochlorin. Precorrin 2 + NAD+ <=> Sirohydrochlorin + NADH + H+ (R03947, EC 1.3.1.76). Catalysed by precorrin-2 dehydrogenase / sirohydrochlorin ferrochelatase: CDEST_05831 (87942334).
(8) Sirohydrochlorin <=> Siroheme. Siroheme + 2 H+ <=> Fe2+ + Sirohydrochlorin (R02864, EC 4.99.1.4). Catalysed by precorrin-2 dehydrogenase / sirohydrochlorin ferrochelatase: CDEST_05831.

## Riboflavin biosynthesis, plants and bacteria, GTP => riboflavin/FMN/FAD (module M00125, partly present)
(1) GTP <=> 2,5-Diamino-6-(5-phospho-D-ribosylamino)pyrimidin-4(3H)-one. GTP + 4 H2O <=> Formate + 2,5-Diamino-6-(5-phospho-D-ribosylamino)pyrimidin-4(3H)-one + 2 Orthophosphate (R00425, EC 3.5.4.25). Catalysed by GTP cyclohydrolase II: CDEST_13269 (87949769).
(2) 2,5-Diamino-6-(5-phospho-D-ribosylamino)pyrimidin-4(3H)-one <=> 5-Amino-6-(5'-phosphoribosylamino)uracil. Reaction R03459. No gene is listed for this step.
(3) 5-Amino-6-(5'-phosphoribosylamino)uracil <=> 5-Amino-6-(5'-phospho-D-ribitylamino)uracil. Reaction R03458. No gene is listed for this step.
(4) 5-Amino-6-(5'-phospho-D-ribitylamino)uracil <=> 5-Amino-6-(1-D-ribitylamino)uracil. Reaction R07280. No gene is listed for this step.
(5) New starting compound: D-Ribulose 5-phosphate <=> L-3,4-Dihydroxybutan-2-one 4-phosphate. D-Ribulose 5-phosphate <=> L-3,4-Dihydroxybutan-2-one 4-phosphate + Formate (R07281, EC 4.1.99.12). Catalysed by 3,4-dihydroxy 2-butanone 4-phosphate synthase: CDEST_08756 (87945259).
(6) 5-Amino-6-(1-D-ribitylamino)uracil + L-3,4-Dihydroxybutan-2-one 4-phosphate <=> 6,7-Dimethyl-8-(D-ribityl)lumazine. 5-Amino-6-(1-D-ribitylamino)uracil + L-3,4-Dihydroxybutan-2-one 4-phosphate <=> 6,7-Dimethyl-8-(D-ribityl)lumazine + 2 H2O + Orthophosphate (R04457, EC 2.5.1.78). Catalysed by 6,7-dimethyl-8-ribityllumazine synthase: CDEST_10072 (87946574).
(7) 6,7-Dimethyl-8-(D-ribityl)lumazine <=> Riboflavin. 2 6,7-Dimethyl-8-(D-ribityl)lumazine <=> Riboflavin + 5-Amino-6-(1-D-ribitylamino)uracil (R00066, EC 2.5.1.9). Catalysed by riboflavin synthase: CDEST_10006 (87946508).
(8) Riboflavin <=> FMN. ATP + Riboflavin <=> ADP + FMN (R00549, EC 2.7.1.26). Catalysed by riboflavin kinase: CDEST_08771 (87945274).
(9) FMN <=> FAD. ATP + FMN <=> Diphosphate + FAD (R00161, EC 2.7.7.2). Catalysed by FAD synthetase: CDEST_07521 (87944024).

## Pantothenate biosynthesis, valine/L-aspartate => pantothenate (module M00119, partly present)
(1) L-Valine <=> 3-Methyl-2-oxobutanoic acid. Reaction R01214 (CDEST_09393, CDEST_11152, CDEST_13192, CDEST_14223, CDEST_14343), as in step 5 of module M00019.
(2) 3-Methyl-2-oxobutanoic acid <=> 2-Dehydropantoate. 5,10-Methylenetetrahydrofolate + 3-Methyl-2-oxobutanoic acid + H2O <=> Tetrahydrofolate + 2-Dehydropantoate (R01226, EC 2.1.2.11). Catalysed by 3-methyl-2-oxobutanoate hydroxymethyltransferase: CDEST_11182 (87947682).
(3) 2-Dehydropantoate <=> (R)-Pantoate. (R)-Pantoate + NADP+ <=> 2-Dehydropantoate + NADPH + H+ (R02472, EC 1.1.1.169). Catalysed by 2-dehydropantoate 2-reductase: CDEST_00455 (87936958), CDEST_14552 (87951052).
(4) New starting compound: L-Aspartate <=> beta-Alanine. L-Aspartate <=> beta-Alanine + CO2 (R00489, EC 4.1.1.15). Catalysed by glutamate decarboxylase: CDEST_03550 (87940053), CDEST_07332 (87943835), CDEST_08063 (87944566).
(5) (R)-Pantoate + beta-Alanine <=> Pantothenate. ATP + (R)-Pantoate + beta-Alanine <=> AMP + Diphosphate + Pantothenate (R02473, EC 6.3.2.1). Catalysed by pantoate--beta-alanine ligase: CDEST_05598 (87942101).

## Ornithine-ammonia cycle (module M00978, partly present)
(1) Ammonia <=> L-Glutamine. ATP + L-Glutamate + Ammonia <=> ADP + Orthophosphate + L-Glutamine (R00253, EC 6.3.1.2). Catalysed by glutamine synthetase: CDEST_01380 (87937883), CDEST_07626 (87944129), CDEST_13517 (87950017).
(2) L-Glutamine <=> Carbamoyl phosphate. 2 ATP + L-Glutamine + HCO3- + H2O <=> 2 ADP + Orthophosphate + L-Glutamate + Carbamoyl phosphate (R00575, EC 6.3.5.5). Catalysed by carbamoyl-phosphate synthase large subunit: CDEST_02886 (87939389); carbamoyl-phosphate synthase small subunit: CDEST_05245 (87941748); carbamoyl-phosphate synthase / aspartate carbamoyltransferase: CDEST_08502 (87945005).
(3) Carbamoyl phosphate <=> L-Citrulline. Carbamoyl phosphate + L-Ornithine <=> Orthophosphate + L-Citrulline (R01398, EC 2.1.3.3). Catalysed by ornithine carbamoyltransferase: CDEST_06695 (87943198).
(4) L-Citrulline <=> N-(L-Arginino)succinate. ATP + L-Citrulline + L-Aspartate <=> AMP + Diphosphate + N-(L-Arginino)succinate (R01954, EC 6.3.4.5). Catalysed by argininosuccinate synthase: CDEST_12601 (87949101).
